Porphyrin and chlorophyll metabolism in Leptospira biflexa serovar Patoc (strain Patoc 1 / Ames)
Subsystem of Path2Models BMID000000141682, a genome-scale metabolic model of Leptospira biflexa serovar Patoc (strain Patoc 1 / Ames). It holds 21 reactions and 21 genes.
The model assigns no subsystems; reactions are grouped by the KEGG pathway of their KEGG reaction, so a group may be only a fragment of its pathway. Arrows are two-way because the pipeline did not curate directions.

- H2O + heme b + Farnesyl diphosphate <=> diphosphate(3-) + ferroheme o in the intracellular. protoheme IX farnesyltransferase (EC 2.5.1.-), encoded by LBF_2606.
- ferroheme o <=> heme a in the intracellular. R07412, encoded by LBF_2605.
- ATP + L-glutamate + tRNA(Glu) <=> diphosphate(3-) + AMP + L-glutamyl-tRNA(Glu) in the intracellular. L-glutamate:tRNA(Glu) ligase (AMP-forming) (EC 6.1.1.17, 6.1.1.24), encoded by LBF_0654.
- H(+) + NADPH + L-glutamyl-tRNA(Glu) <=> (S)-4-amino-5-oxopentanoic acid zwitterion + NADP(+) + tRNA(Glu) in the intracellular. L-glutamate-semialdehyde: NADP+ oxidoreductase(L-glutamyl-tRNA(Glu)-forming) (EC 1.2.1.70), encoded by LBF_1130.
- 5-aminolevulinate <=> (S)-4-amino-5-oxopentanoic acid zwitterion in the intracellular. (S)-4-Amino-5-oxopentanoate 4,5-aminomutase (EC 5.4.3.8), encoded by LBF_0719 or LBF_1127 or LBF_1980.
- 2 H(+) + heme b <=> Fe(2+) + Protoporphyrin in the intracellular. protoheme ferro-lyase (protoporphyrin-forming) (EC 4.99.1.1), encoded by LBF_1123.
- H(+) + 2 H(+) + siroheme <=> Fe(2+) + sirohydrochlorin in the intracellular. S-Adenosyl-L-methionine:uroporphyrin-III C-methyltransferase (EC 4.99.1.4), encoded by LBF_1135 or LBF_2683.
- H(+) + NADH(2-) + sirohydrochlorin <=> NAD(+) + dihydrosirohydrochlorin in the intracellular. S-Adenosyl-L-methionine:uroporphyrin-III C-methyltransferase (EC 1.3.1.76, 2.1.1.107), encoded by LBF_1135 or LBF_2683.
- H(+) + 2 S-adenosyl-L-homocysteine + dihydrosirohydrochlorin <=> 2 S-adenosyl-L-methionine + uroporphyrinogen III(8-) in the intracellular. S-adenosyl-L-methionine:uroporphyrin-III C-methyltransferase (EC 2.1.1.107), encoded by LBF_1136 or LBF_2683.
- 2 CO(2) + 2 5'-deoxyadenosine + protoporphyrinogen(2-) + 2 L-methionine zwitterion <=> 2 S-adenosyl-L-methionine + coproporphyrinogen III(4-) in the intracellular. coproporphyrinogen-III:S-adenosyl-L-methionine oxidoreductase(decarboxylating) (EC 1.3.99.22), encoded by LBF_1125 or LBF_2243.
- 4 H(+) + uroporphyrinogen III(8-) <=> 4 CO(2) + coproporphyrinogen III(4-) in the intracellular. Uroporphyrinogen-III carboxy-lyase (EC 4.1.1.37), encoded by LBF_1126.
- 4 H(+) + uroporphyrinogen I <=> 4 CO(2) + coproporphyrinogen I in the intracellular. Uroporphyrinogen I carboxy-lyase (EC 4.1.1.37), encoded by LBF_1126.
- 2 H(+) + dioxygen + coproporphyrinogen III(4-) <=> 2 CO(2) + 2 H2O + protoporphyrinogen(2-) in the intracellular. Coproporphyrinogen:oxygen oxidoreductase(decarboxylating) (EC 1.3.3.3), encoded by LBF_1125 or LBF_2243.
- 3 hydrogen peroxide + Protoporphyrin <=> protoporphyrinogen(2-) + 3 dioxygen in the intracellular. protoporphyrinogen-IX:oxygen oxidoreductase (EC 1.3.3.4), encoded by LBF_1124.
- Fe(3+) + 3 H2O + carbon monoxide(1+) + biliverdin(2-) + FAD + globin <=> FADH2 + 3 dioxygen + hemoglobin in the intracellular. Hemoglobin:oxygen oxidoreductase (alpha-methylene-oxydizing, hydroxylating) (EC 1.14.99.3), encoded by LBF_0647.
- Protoporphyrin + 3 Menaquinol <=> protoporphyrinogen(2-) + 3 Menaquinone in the intracellular. protoporphyrinogen IX:menaquinone oxidoreductase (EC 1.3.5.3), encoded by LBF_1124.
- H2O + 4 porphobilinogen(1-) <=> 4 NH4(+) + preuroporphyrinogen(8-) in the intracellular. porphobilinogen:(4-[2-carboxyethyl]-3-[carboxymethyl]pyrrol-2-yl)methyltransferase (hydrolysing) (EC 2.5.1.61, 4.2.1.24, 4.3.1.8), encoded by LBF_1129.
- H(+) + 2 H2O + porphobilinogen(1-) <=> 2 5-aminolevulinate in the intracellular. 5-aminolevulinate hydro-lyase (adding 5-aminolevulinate and cyclizing; porphobilinogen-forming) (EC 4.2.1.24), encoded by LBF_1128.
- H(+) + GMP(3-) + adenosylcobalamin <=> adenosylcobinamide-GDP + alpha-ribazole in the intracellular. R05223 (EC 2.7.8.26), encoded by LBF_2839.
- alpha-ribazole + phosphate <=> alpha-ribazole 5'-phosphate(2-) + H2O in the intracellular. R04594 (EC 3.1.3.73), encoded by LBF_2840.
- H(+) + alpha-ribazole 5'-phosphate(2-) + nicotinate <=> 5,6-dimethylbenzimidazole + nicotinate beta-D-ribonucleotide in the intracellular. Nicotinate-nucleotide:dimethylbenzimidazole phospho-D-ribosyltransferase (EC 2.4.2.21), encoded by LBF_2838.

Genes: LBF_1125, LBF_2243, LBF_2606, LBF_1123, LBF_1124, LBF_1126, LBF_1136, LBF_2683, LBF_1129, LBF_1128, LBF_0719, LBF_1127, LBF_1980, LBF_1130, LBF_1135, LBF_2839, LBF_2840, LBF_2838, LBF_2605, LBF_0647, LBF_0654